One subsystem of oxidative_stress_state (tracykuper/mimics), a genome-scale metabolic model of Pseudomonas aeruginosa UCBPP-PA14: 9 reactions and 11 genes.

reaction | equation | compartment | EC | gene rule | PMID
alcohol dehydrogenase (ethanol, ubq8) | Ethanol + Ubiquinone-8 <=> Acetaldehyde + Ubiquinol-8 | default | - | adhA [PA14_71630] or (exaA [PA14_38860] and exaB [PA14_38850]) | -
Enolase | H2O + Phosphoenolpyruvate => 2-Phospho-D-glycerate | default | 4.2.1.11 | eno [PA14_17320] | -
Phosphoglycerate mutase | 2-Phospho-D-glycerate => 3-Phosphoglycerate | default | 5.4.2.1, 5.4.2.12, 5.4.2.4 | pgm [PA14_67770] | -
Phosphoglycerate kinase | ATP + H+ + 3-Phosphoglycerate => ADP + 1,3-Bisphospho-D-glycerate | default | 2.7.2.3 | pgk [PA14_07190] | -
Glyceraldehyde-3-phosphate dehydrogenase | NADH + 1,3-Bisphospho-D-glycerate => NAD + Phosphate + Glyceraldehyde3-phosphate | default | 1.2.1.12, 1.2.1.13, 1.2.1.59 | gapA [PA14_22890] | -
Fructose-bisphosphate aldolase | Glycerone-phosphate + Glyceraldehyde3-phosphate => D-fructose-1,6-bisphosphate | default | 4.1.2.13 | fda [PA14_07230] | -
Triose-phosphate isomerase | Glyceraldehyde3-phosphate => Glycerone-phosphate | default | 5.3.1.1 | tpiA [PA14_62830] | -
Glucose-6-phosphate isomerase | D-fructose-6-phosphate => D-glucose-6-phosphate | default | 5.3.1.9 | pgi [PA14_62620] | -
phosphoglucomutase | D-glucose-6-phosphate => Glucose-1-phosphate | default | 5.4.2.2, 5.4.2.5 | algC [PA14_70270] | -

Genes: gapA, adhA, exaA, exaB, pgk, fda, eno, pgi, tpiA, pgm, algC

Subsystem: Glycolysis / Gluconeogenesis